# Sulfur cycle - Methanosarcina sp. Kolksee
KEGG pathway mek01320
Organism: Methanosarcina sp. Kolksee (Prokaryotes > Archaea > Methanobacteriota > Methanosarcina)
Genes are placed on KEGG's reference pathway by orthology. The organism may not use every step.
Class: Pathway map

## Reactions
- 3'-Phosphoadenylyl sulfate => Sulfite. Thioredoxin + 3'-Phosphoadenylyl sulfate <=> Thioredoxin disulfide + Sulfite + Adenosine 3',5'-bisphosphate (R02021, EC 1.8.4.8). Catalysed by phosphoadenosine phosphosulfate reductase: MSKOL_1209, MSKOL_2870.
- Hydrogen sulfide => L-Cysteine. O-Acetyl-L-serine + Hydrogen sulfide <=> L-Cysteine + Acetate (R00897, EC 2.5.1.47). Catalysed by cysteine synthase: MSKOL_1018, MSKOL_1341.

## Modules complete in this genome
- Cysteine biosynthesis, serine => cysteine (M00021)
